Pantothenate and CoA biosynthesis in Lacticaseibacillus casei 12A
Subsystem of Lactobacillus casei 12A (Tjmoutinho/Lactobacillus), a genome-scale metabolic model of Lacticaseibacillus casei 12A. It holds 11 reactions and 8 genes.
The model file names no subsystems; reactions are grouped by the subsystem or pathway that their identifiers have in BiGG, VMH, KEGG or MetaCyc, so a group may be only a fragment of its pathway.

reaction | equation | compartment | EC | gene rule | PMID
rxn06023_c: CoA:apo-[acyl-carrier-protein] pantetheinephosphotransferase | CoA + apo-ACP ⇌ Adenosine 3-5-bisphosphate + ACP | cytosol | 2.7.8.-, 2.7.8.7 | 1051650_._8_._peg_._1705 | -
rxn12510_c: ATP:pantothenate 4'-phosphotransferase | ATP + PAN ⇌ ADP + H+ + 4-phosphopantothenate | cytosol | 2.7.1.33 | 1051650_._8_._peg_._589 or 1051650_._8_._peg_._589 | -
rxn09177_c: (R)-4'-Phosphopantothenate:L-cysteine ligase | CTP + L-Cysteine + 4-phosphopantothenate → PPi + CMP + 2 H+ + (R)-4'-Phosphopantothenoyl-L-cysteine | cytosol | 6.3.2.5 | 1051650_._8_._peg_._1815 | -
rxn03047_c: ATP:pantothenate 4'-phosphotransferase | ATP + N-Pantothenoylcysteine ⇌ ADP + H+ + (R)-4'-Phosphopantothenoyl-L-cysteine | cytosol | 2.7.1.33 | 1051650_._8_._peg_._589 | -
rxn02341_c: N-[(R)-4'-Phosphopantothenoyl]-L-cysteine carboxy-lyase | H+ + (R)-4'-Phosphopantothenoyl-L-cysteine → CO2 + Phosphopantetheine | cytosol | 4.1.1.36 | 1051650_._8_._peg_._1815 and 1051650_._8_._peg_._1815 | -
rxn02175_c: ATP:pantetheine-4'-phosphate adenylyltransferase | ATP + Phosphopantetheine ⇌ PPi + Dephospho-CoA | cytosol | 2.7.7.3 | 1051650_._8_._peg_._290 | -
rxn00100_c: ATP:dephospho-CoA 3'-phosphotransferase | ATP + Dephospho-CoA → ADP + CoA + H+ | cytosol | 2.7.1.24 | 1051650_._8_._peg_._380 | -
rxn02128_c: ATP:pantothenate 4'-phosphotransferase | ATP + Pantetheine ⇌ ADP + H+ + Phosphopantetheine | cytosol | 2.7.1.33, 2.7.1.34 | 1051650_._8_._peg_._589 | -
rxn12512_c: (R)-4'-Phosphopantothenate:L-cysteine ligase | ATP + L-Cysteine + 4-phosphopantothenate → PPi + AMP + 2 H+ + (R)-4'-Phosphopantothenoyl-L-cysteine | cytosol | 6.3.2.5, 6.3.2.51 | 1051650_._8_._peg_._1815 | -
rxn01790_c: (R)-Pantoate:NADP+ 2-oxidoreductase | NADP + Pantoate ⇌ NADPH + H+ + 2-Dehydropantoate | cytosol | 1.1.1.169 | 1051650_._8_._peg_._1693 or 1051650_._8_._peg_._1693 | -
rxn00912_c: 5,10-Methylenetetrahydrofolate:3-methyl-2-oxobutanoate hydroxymethyltransferase | H2O + 3-Methyl-2-oxobutanoate + 5-10-Methylenetetrahydrofolate ⇌ Tetrahydrofolate + 2-Dehydropantoate | cytosol | 2.1.2.11 | 1051650_._8_._peg_._1501 or 1051650_._8_._peg_._1685 | -

Genes: 1051650_._8_._peg_._1815, 1051650_._8_._peg_._380, 1051650_._8_._peg_._290, 1051650_._8_._peg_._1705, 1051650_._8_._peg_._589, 1051650_._8_._peg_._1693, 1051650_._8_._peg_._1501, 1051650_._8_._peg_._1685